# Cardiolipin Biosynthesis CL(a-13:0/18:2(9Z,11Z)/i-20:0/i-12:0)[rac] (SMP0406890)

Organism: Mus musculus
Category: Metabolite Pathway / Metabolic

## Summary
Cardiolipin (CL) is an important component of the inner mitochondrial membrane where it constitutes about 20% of the total lipid composition. It is essential for the optimal function of numerous enzymes that are involved in mitochondrial energy metabolism (Wikipedia). Cardiolipin biosynthesis occurs mainly in the mitochondria, but there also exists an alternative synthesis route for CDP-diacylglycerol that takes place in the endoplasmic reticulum. This second route may supplement this pathway. All membrane-localized enzymes are coloured dark green in the image. First, dihydroxyacetone phosphate (or glycerone phosphate) from glycolysis is used by the cytosolic enzyme glycerol-3-phosphate dehydrogenase [NAD(+)] to synthesize sn-glycerol 3-phosphate. Second, the mitochondrial outer membrane enzyme glycerol-3-phosphate acyltransferase esterifies an acyl-group to the sn-1 position of sn-glycerol 3-phosphate to form 1-acyl-sn-glycerol 3-phosphate (lysophosphatidic acid or LPA). Third, the enzyme 1-acyl-sn-glycerol-3-phosphate acyltransferase converts LPA into phosphatidic acid (PA or 1,2-diacyl-sn-glycerol 3-phosphate) by esterifying an acyl-group to the sn-2 position of the glycerol backbone. PA is then transferred to the inner mitochondrial membrane to continue cardiolipin synthesis. Fourth, magnesium-dependent phosphatidate cytidylyltransferase catalyzes the conversion of PA into CDP-diacylglycerol. Fifth, CDP-diacylglycerol--glycerol-3-phosphate 3-phosphatidyltransferase synthesizes phosphatidylglycerophosphate (PGP). Sixth, phosphatidylglycerophosphatase and protein-tyrosine phosphatase dephosphorylates PGP to form phosphatidylglycerol (PG). Last, cardiolipin synthase catalyzes the synthesis of cardiolipin by transferring a phosphatidyl group from a second CDP-diacylglycerol to PG. It requires a divalent metal cation cofactor.

## Reactions among these elements
1. Dihydroxyacetone phosphate + NADH => Glycerol 3-phosphate + NAD; enzyme: Glycerol-3-phosphate dehydrogenase [NAD(+)], cytoplasmic (Gpd1)
2. Anteisotridecanoyl-CoA + Glycerol 3-phosphate => Coenzyme A + LysoPA(a-13:0/0:0); enzyme: Glycerol-3-phosphate acyltransferase
3. LysoPA(a-13:0/0:0) + (9Z,11Z)-Octadecadienoyl-CoA => PA(a-13:0/18:2(9Z,11Z)) + Coenzyme A; enzyme: 1-Acyl-sn-glycerol-3-phosphate acyltransferase epsilon
4. Cytidine triphosphate + PA(a-13:0/18:2(9Z,11Z)) => Pyrophosphate + CDP-DG(a-13:0/18:2(9Z,11Z)); enzyme: Phosphatidate cytidylyltransferase 2
5. CDP-DG(a-13:0/18:2(9Z,11Z)) + Glycerol 3-phosphate => PGP(a-13:0/18:2(9Z,11Z)) + Cytidine monophosphate; enzyme: CDP-diacylglycerol--glycerol-3-phosphate 3-phosphatidyltransferase, mitochondrial

## Proteins
Glycerol-3-phosphate dehydrogenase [NAD(+)], cytoplasmic (Gpd1, P13707); Glycerol-3-phosphate dehydrogenase [NAD(+)], cytoplasmic (Gpd1, Q5DTS5); 1-Acyl-sn-glycerol-3-phosphate acyltransferase epsilon (Agpat5, Q9D1E8); 1-acyl-sn-glycerol-3-phosphate acyltransferase epsilon (Agpat5, Q8CGN6); Phosphatidate cytidylyltransferase 2 (Cds2, Q99L43); Phosphatidate cytidylyltransferase 2 (Cds2, Q6NSU1); CDP-diacylglycerol--glycerol-3-phosphate 3-phosphatidyltransferase, mitochondrial (Pgs1, Q8BHF7); CDP-diacylglycerol--glycerol-3-phosphate 3-phosphatidyltransferase, mitochondrial (Pgs1, Q8R4R7); Phosphatidylglycerophosphatase and protein-tyrosine phosphatase 1 (Ptpmt1, Q66GT5); Phosphatidylglycerophosphatase and protein-tyrosine phosphatase 1 (Ptpmt1, Q9D622); Glycerol-3-phosphate acyltransferase; Cardiolipin synthase

## Genes in the diagram
Gpam, Crls1

## Metabolites
(9Z,11Z)-Octadecadienoyl-CoA; Anteisotridecanoyl-CoA; CDP-DG(a-13:0/18:2(9Z,11Z)); CDP-DG(i-20:0/i-12:0); Coenzyme A; Cytidine monophosphate; Cytidine triphosphate; Dihydroxyacetone phosphate; Glycerol 3-phosphate; Hydrogen Ion; LysoPA(a-13:0/0:0); NAD; NADH; PA(a-13:0/18:2(9Z,11Z)); PG(16:0/16:0); PGP(a-13:0/18:2(9Z,11Z)); Phosphate; Pyrophosphate; Water

## References
PMID 3027100, PMID 3755721, PMID 3015943, PMID 1721057, PMID 16682971, PMID 16141072